Purine metabolism in Clostridium sp. CAG:127
Subsystem of 1262774.0 (lanl/friendlyNets), a genome-scale metabolic model of Clostridium sp. CAG:127. It holds 55 reactions and 38 genes.
The model file names no subsystems; reactions are grouped by the subsystem or pathway that their identifiers have in BiGG, VMH, KEGG or MetaCyc, so a group may be only a fragment of its pathway.

1. XTP pyrophosphohydrolase (rxn01962_c0), EC 3.6.1.-, 3.6.1.19, 3.6.1.66
   XTP + H2O → XMP + PPi + 2 H+  (cytosol)
   Genes: CCZ08132.1

2. Xanthosine-5'-phosphate:L-glutamine amido-ligase (AMP-forming) (rxn00917_c0), EC 6.3.5.2
   H2O + ATP + L-Glutamine + XMP → PPi + AMP + L-Glutamate + 3 H+ + GMP  (cytosol)
   Genes: CCZ09739.1 or CCZ09739.1

3. Guanosine 5'-monophosphate phosphohydrolase (rxn00913_c0), EC 3.1.3.5
   GMP + H2O → Guanosine + Phosphate  (cytosol)
   Genes: CCZ08503.1

4. guanosine:phosphate alpha-D-ribosyltransferase (rxn01548_c0), EC 2.4.2.1, 2.4.2.15
   Phosphate + Guanosine ⇌ Guanine + Ribose 1-phosphate  (cytosol)
   Genes: CCZ08977.1

5. GMP:diphosphate 5-phospho-alpha-D-ribosyltransferase (rxn00915_c0), EC 2.4.2.22, 2.4.2.7, 2.4.2.8
   PRPP + Guanine → PPi + H+ + GMP  (cytosol)
   Genes: CCZ09659.1

6. ATP:GMP phosphotransferase (rxn00239_c0), EC 2.7.4.8
   ATP + H+ + GMP ⇌ ADP + GDP  (cytosol)
   Genes: CCZ08396.1

7. Deoxyguanosine:orthophosphate ribosyltransferase (rxn01446_c0), EC 2.4.2.1, 2.4.2.4
   Phosphate + Deoxyguanosine ⇌ Guanine + deoxyribose-1-phosphate  (cytosol)
   Genes: CCZ08977.1

8. Deoxyadenosine:orthophosphate ribosyltransferase (rxn01859_c0), EC 2.4.2.1
   Deoxyadenosine + Phosphate ⇌ Adenine + deoxyribose-1-phosphate  (cytosol)
   Genes: CCZ08977.1

9. AMP:diphosphate phospho-D-ribosyltransferase (rxn00139_c0), EC 2.4.2.7, 2.4.2.8
   PRPP + Adenine → PPi + AMP + H+  (cytosol)
   Genes: CCZ05538.1

10. Adenosine:phosphate alpha-D-ribosyltransferase (rxn01138_c0), EC 2.4.2.1
   Adenosine + Phosphate ⇌ Adenine + Ribose 1-phosphate  (cytosol)
   Genes: CCZ08977.1

11. inosine:phosphate alpha-D-ribosyltransferase (rxn01358_c0), EC 2.4.2.1, 2.4.2.15
   Inosine + Phosphate ⇌ Ribose 1-phosphate + HYXN  (cytosol)
   Genes: CCZ08977.1

12. IMP:diphosphate phospho-D-ribosyltransferase (rxn00836_c0), EC 2.4.2.8
   PRPP + HYXN → IMP + PPi + H+  (cytosol)
   Genes: CCZ09659.1

13. IMP:L-aspartate ligase (GDP-forming) (rxn00838_c0), EC 6.3.4.4
   GTP + L-Aspartate + IMP → Phosphate + GDP + 2 H+ + Adenylosuccinate  (cytosol)
   Genes: CCZ06126.1 or CCZ08030.1

14. N6-(1,2-dicarboxyethyl)AMP AMP-lyase (fumarate-forming) (rxn00800_c0), EC 4.3.2.2
   Adenylosuccinate ⇌ Fumarate + AMP  (cytosol)
   Genes: CCZ06125.1 or CCZ06125.1

15. 1-(5'-Phosphoribosyl)-5-amino-4-(N-succinocarboxamide)-imidazole AMP-lyase (rxn03136_c0), EC 4.3.2.2
   SAICAR ⇌ H+ + Fumarate + AICAR  (cytosol)
   Genes: CCZ06125.1

16. 1-(5'-Phosphoribosyl)-5-amino-4-imidazolecarboxamide:pyrophosphate phosphoribosyltransferase (rxn03039_c0), EC 2.4.2.7
   AICAR + PPi + H+ ⇌ 5-Amino-4-imidazolecarboxyamide + PRPP  (cytosol)
   Genes: CCZ05538.1

17. 5-phosphoribosylamine:diphosphate phospho-alpha-D-ribosyltransferase (glutamate-amidating) (rxn00790_c0), EC 2.4.2.14
   H2O + L-Glutamine + PRPP → 5-Phosphoribosylamine + PPi + L-Glutamate + H+  (cytosol)
   Genes: CCZ05851.1 or CCZ06124.1

18. 5-Phospho-D-ribosylamine:glycine ligase (ADP-forming) (rxn02895_c0), EC 6.3.4.13
   ATP + Glycine + 5-Phosphoribosylamine → ADP + Phosphate + H+ + GAR  (cytosol)
   Genes: CCZ09075.1

19. 10-Formyltetrahydrofolate:5'-phosphoribosylglycinamide formyltransferase (rxn03004_c0), EC 2.1.2.2
   10-Formyltetrahydrofolate + GAR ⇌ H+ + Tetrahydrofolate + N-Formyl-GAR  (cytosol)
   Genes: CCZ09077.1

20. 10-Formyltetrahydrofolate:5'-phosphoribosyl-5-amino-4-imidazolecarboxamide formyltransferase (rxn03137_c0), EC 2.1.2.3
   10-Formyltetrahydrofolate + AICAR ⇌ Tetrahydrofolate + FAICAR  (cytosol)
   Genes: CCZ05651.1

21. IMP 1,2-hydrolase (decyclizing) (rxn00832_c0), EC 2.1.2.3, 3.5.4.10
   H2O + IMP ⇌ FAICAR  (cytosol)
   Genes: CCZ05652.1

22. 5'-Phosphoribosylformylglycinamide:L-glutamine amido-ligase (ADP-forming) (rxn03084_c0), EC 6.3.5.3
   H2O + ATP + L-Glutamine + N-Formyl-GAR → ADP + Phosphate + L-Glutamate + H+ + 5'-Phosphoribosylformylglycinamidine  (cytosol)
   Genes: CCZ08098.1 and CCZ08098.1

23. 2-(Formamido)-N1-(5-phosphoribosyl)acetamidine cyclo-ligase (ADP-forming) (rxn02937_c0), EC 6.3.3.1
   5'-Phosphoribosylformylglycinamidine + ATP → AIR + ADP + Phosphate + H+  (cytosol)
   Genes: CCZ09079.1

24. XMP:pyrophosphate phosphoribosyltransferase (rxn01544_c0), EC 2.4.2.22, 2.4.2.8
   PRPP + XAN → PPi + H+ + XMP  (cytosol)
   Genes: CCZ08752.1

25. Xanthosine 5'-phosphate phosphohydrolase (rxn01961_c0), EC 3.1.3.5
   H2O + XMP → Xanthosine + Phosphate  (cytosol)
   Genes: CCZ08503.1

26. Xanthosine:orthophosphate ribosyltransferase (rxn01649_c0), EC 2.4.2.-, 2.4.2.1
   Phosphate + Xanthosine ⇌ XAN + Ribose 1-phosphate  (cytosol)
   Genes: CCZ08977.1

27. IMP:NAD+ oxidoreductase (rxn00834_c0), EC 1.1.1.205
   H2O + NAD + IMP ⇌ NADH + H+ + XMP  (cytosol)
   Genes: CCZ08226.1

28. Inosine 5'-monophosphate phosphohydrolase (rxn00831_c0), EC 3.1.3.5, 3.1.3.99
   H2O + IMP → Phosphate + Inosine  (cytosol)
   Genes: CCZ08503.1

29. Deoxyinosine:orthophosphate ribosyltransferase (rxn01985_c0), EC 2.4.2.1, 2.4.2.4
   Deoxyinosine + Phosphate ⇌ HYXN + deoxyribose-1-phosphate  (cytosol)
   Genes: CCZ08977.1

30. guanosine-3',5'-bis(diphosphate) 3'-diphosphohydrolase (rxn00242_c0), EC 3.1.7.2
   Guanosine 3',5'-bis(diphosphate) + H2O → PPi + GDP  (cytosol)
   Genes: CCZ05539.1 or CCZ08253.1

31. Inosine 5'-triphosphate pyrophosphohydrolase (rxn00514_c0), EC 3.6.1.-, 3.6.1.19, 3.6.1.8
   ITP + H2O → PPi + 2 H+ + IMP  (cytosol)
   Genes: CCZ08132.1

32. ATP:AMP phosphotransferase (rxn00097_c0), EC 2.7.4.3
   ATP + AMP + H+ ⇌ 2 ADP  (cytosol)
   Genes: CCZ07174.1

33. 2'-Deoxyguanosine 5'-monophosphate phosphohydrolase (rxn01445_c0), EC 3.1.3.5
   dGMP + H2O → Deoxyguanosine + Phosphate  (cytosol)
   Genes: CCZ08503.1

34. dGTP triphosphohydrolase (rxn01352_c0), EC 3.1.5.1
   H2O + dGTP ⇌ Deoxyguanosine + Triphosphate  (cytosol)
   Genes: CCZ08040.1

35. 2'-Deoxyguanosine 5'-triphosphate:oxydized-thioredoxin 2'-oxidoreductase (rxn05234_c0), EC 1.17.4.2
   GTP + trdrd → H2O + dGTP + trdox  (cytosol)
   Genes: CCZ05862.1 or CCZ05688.1

36. dGTP:pyruvate 2-O-phosphotransferase (rxn01354_c0), EC 2.7.1.40
   dGTP + Pyruvate ⇌ dGDP + Phosphoenolpyruvate + H+  (cytosol)
   Genes: CCZ07384.1

37. dATP:pyruvate 2-O-phosphotransferase (rxn00840_c0), EC 2.7.1.40
   Pyruvate + dATP ⇌ Phosphoenolpyruvate + H+ + dADP  (cytosol)
   Genes: CCZ07384.1

38. ATP:dAMP phosphotransferase (rxn01127_c0), EC 2.7.4.11, 2.7.4.3
   dAMP + ATP + H+ ⇌ ADP + dADP  (cytosol)
   Genes: CCZ07174.1

39. ATP:(d)GMP phosphotransferase (rxn01509_c0), EC 2.7.4.12, 2.7.4.8
   ATP + H+ + dGMP ⇌ ADP + dGDP  (cytosol)
   Genes: CCZ08396.1

40. P1,P4-bis(5'-adenosyl)-tetraphosphate adenylohydrolase (rxn00133_c0), EC 3.6.1.17, 3.6.1.61
   AppppA + H2O ⇌ ATP + AMP + H+  (cytosol)
   Genes: CCZ08797.1

41. 5-carboxyamino-1-(5-phospho-D-ribosyl)imidazole carboxymutase (rxn05115_c0), EC 5.4.99.18
   5-phosphoribosyl-5-carboxyaminoimidazole ⇌ 5'-Phosphoribosyl-4-carboxy-5-aminoimidazole  (cytosol)
   Genes: CCZ07744.1

42. 1-(5-Phosphoribosyl)-5-amino-4-carboxyimidazole:L-aspartate ligase (ADP-forming) (rxn03147_c0), EC 6.3.2.6
   5'-Phosphoribosyl-4-carboxy-5-aminoimidazole + ATP + L-Aspartate → SAICAR + ADP + Phosphate + H+  (cytosol)
   Genes: CCZ05861.1

43. ATP:sulfate adenylyltransferase (rxn00379_c0), EC 2.7.7.4
   ATP + Sulfate → PPi + APS  (cytosol)
   Genes: CCZ06562.1 or CCZ06561.1

44. GTP:pyruvate 2-O-phosphotransferase (rxn00304_c0), EC 2.7.1.40
   Pyruvate + GTP → GDP + Phosphoenolpyruvate + H+  (cytosol)
   Genes: CCZ07384.1

45. ATP:GTP 3'-diphosphotransferase (rxn00303_c0), EC 2.7.6.5
   ATP + GTP → Guanosine 5'-triphosphate,3'-diphosphate + AMP + 2 H+  (cytosol)
   Genes: CCZ06748.1 or CCZ05539.1 or CCZ08253.1

46. ATP diphosphate-lyase (cyclizing; 3',5'-cyclic-AMP-forming) (rxn00065_c0), EC 4.6.1.1
   ATP → cAMP + PPi + H+  (cytosol)
   Genes: CCZ05892.1

47. GTP phosphohydrolase (vesicle-releasing) (rxn00241_c0), EC 3.6.1.15, 3.6.1.5, 3.6.5.1
   H2O + GTP → Phosphate + GDP + H+  (cytosol)
   Genes: CCZ08386.1

48. 2'-Deoxyadenosine 5'-monophosphate phosphohydrolase (rxn01507_c0), EC 3.1.3.5
   H2O + dAMP → Phosphate + Deoxyadenosine  (cytosol)
   Genes: CCZ08503.1

49. Deoxyadenosine aminohydrolase (rxn01858_c0), EC 3.5.4.4
   H2O + H+ + Deoxyadenosine → NH3 + Deoxyinosine  (cytosol)
   Genes: CCZ09158.1

50. 2'-Deoxyguanosine 5'-diphosphate:oxidized-thioredoxin 2'-oxidoreductase (rxn05233_c0), EC 1.17.4.1
   GDP + trdrd → H2O + dGDP + trdox  (cytosol)
   Genes: CCZ06557.1 or CCZ08035.1

51. 2'-Deoxyinosine-5'-triphosphate pyrophosphohydrolase (rxn02518_c0), EC 3.6.1.-, 3.6.1.19
   dITP + H2O → dIMP + PPi + 2 H+  (cytosol)
   Genes: CCZ08132.1

52. Adenosine aminohydrolase (rxn01137_c0), EC 3.5.4.4
   H2O + H+ + Adenosine → NH3 + Inosine  (cytosol)
   Genes: CCZ09158.1

53. 2'-Deoxyadenosine 5'-triphosphate:oxydized-thioredoxin 2'-oxidoreductase (rxn05232_c0), EC 1.17.4.2
   ATP + trdrd → H2O + dATP + trdox  (cytosol)
   Genes: CCZ05862.1 or CCZ05688.1

54. rxn04457 (rxn04457_c0)
   5-Hydroxy-2-oxo-4-ureido-2,5-dihydro-1H-imidazole-5-carboxylate → (R)-Allantoin + CO2  (cytosol)

55. ATP:GDP phosphotransferase (rxn00237_c0), EC 2.7.4.6
   ATP + GDP → ADP + GTP  (cytosol)